# Cardiolipin Biosynthesis CL(18:0/18:0/22:6(4Z,7Z,10Z,13Z,16Z,19Z)/22:6(4Z,7Z,10Z,13Z,16Z,19Z)) (SMP0093568, PW094589)

Organism: Rattus norvegicus
Category: Metabolic

## Summary
Cardiolipin (CL) is an important component of the inner mitochondrial membrane where it constitutes about 20% of the total lipid composition. It is essential for the optimal function of numerous enzymes that are involved in mitochondrial energy metabolism (Wikipedia). Cardiolipin biosynthesis occurs mainly in the mitochondria, but there also exists an alternative synthesis route for CDP-diacylglycerol that takes place in the endoplasmic reticulum. This second route may supplement this pathway. All membrane-localized enzymes are coloured dark green in the image. First, dihydroxyacetone phosphate (or glycerone phosphate) from glycolysis is used by the cytosolic enzyme glycerol-3-phosphate dehydrogenase [NAD(+)] to synthesize sn-glycerol 3-phosphate. Second, the mitochondrial outer membrane enzyme glycerol-3-phosphate acyltransferase esterifies an acyl-group to the sn-1 position of sn-glycerol 3-phosphate to form 1-acyl-sn-glycerol 3-phosphate (lysophosphatidic acid or LPA). Third, the enzyme 1-acyl-sn-glycerol-3-phosphate acyltransferase converts LPA into phosphatidic acid (PA or 1,2-diacyl-sn-glycerol 3-phosphate) by esterifying an acyl-group to the sn-2 position of the glycerol backbone. PA is then transferred to the inner mitochondrial membrane to continue cardiolipin synthesis. Fourth, magnesium-dependent phosphatidate cytidylyltransferase catalyzes the conversion of PA into CDP-diacylglycerol. Fifth, CDP-diacylglycerol--glycerol-3-phosphate 3-phosphatidyltransferase synthesizes phosphatidylglycerophosphate (PGP). Sixth, phosphatidylglycerophosphatase and protein-tyrosine phosphatase dephosphorylates PGP to form phosphatidylglycerol (PG). Last, cardiolipin synthase catalyzes the synthesis of cardiolipin by transferring a phosphatidyl group from a second CDP-diacylglycerol to PG. It requires a divalent metal cation cofactor.

## Reactions
1. NADH + Dihydroxyacetone phosphate + Hydrogen Ion => NAD + Glycerol 3-phosphate; catalyst: Glycerol-3-phosphate dehydrogenase [NAD(+)], cytoplasmic (Gpd1l)
2. Stearoyl-CoA + Glycerol 3-phosphate => Coenzyme A + LPA(18:0/0:0); catalyst: Glycerol-3-phosphate acyltransferase 2, mitochondrial (Gpat2)
3. Stearoyl-CoA + LPA(18:0/0:0) => Coenzyme A + PA(18:0/18:0); catalyst: 1-acylglycerol-3-phosphate O-acyltransferase 1
4. Transport: PA(18:0/18:0) [Mitochondrial Outer Membrane] => PA(18:0/18:0) [Mitochondrial Inner Membrane]
5. Cytidine triphosphate + PA(18:0/18:0) => Pyrophosphate + CDP-DG(18:0/18:0); catalyst: Phosphatidate cytidylyltransferase (Cds2); EC 2.7.7.41
6. CDP-DG(18:0/18:0) + Glycerol 3-phosphate => Cytidine monophosphate + PGP(18:0/18:0); catalyst: CDP-diacylglycerol--glycerol-3-phosphate 3-phosphatidyltransferase (Pgs1); EC 2.7.8.5
7. Water + PGP(18:0/18:0) => PG(18:0/18:0) + Phosphate; catalyst: Phosphatidylglycerophosphatase and protein-tyrosine phosphatase 1 (Ptpmt1)
8. PG(18:0/18:0) + CDP-DG(22:6(4Z,7Z,10Z,13Z,16Z,19Z)/22:6(4Z,7Z,10Z,13Z,16Z,19Z)) => Cytidine monophosphate + CL(18:0/18:0/22:6(4Z,7Z,10Z,13Z,16Z,19Z)/22:6(4Z,7Z,10Z,13Z,16Z,19Z)); catalyst: Cardiolipin synthase (CMP-forming) (Crls1)

## Linked pathways
Glycolysis via Dihydroxyacetone phosphate

## Proteins
Phosphatidate cytidylyltransferase (Cds2, G3V8W2); Phosphatidylglycerophosphatase and protein-tyrosine phosphatase 1 (Ptpmt1, G3V7B6); CDP-diacylglycerol--glycerol-3-phosphate 3-phosphatidyltransferase (Pgs1, D4A5W8); Cardiolipin synthase (CMP-forming) (Crls1, Q5U2V5); Glycerol-3-phosphate dehydrogenase [NAD(+)] (Gpd1l, D3ZAP9); Glycerol-3-phosphate acyltransferase 2, mitochondrial (Gpat2, D3ZI76); 1-acylglycerol-3-phosphate O-acyltransferase 1

## Metabolites
CDP-DG(18:0/18:0); CDP-DG(22:6(4Z,7Z,10Z,13Z,16Z,19Z)/22:6(4Z,7Z,10Z,13Z,16Z,19Z)); CL(18:0/18:0/22:6(4Z,7Z,10Z,13Z,16Z,19Z)/22:6(4Z,7Z,10Z,13Z,16Z,19Z)); Coenzyme A; Cytidine monophosphate; Cytidine triphosphate; Dihydroxyacetone phosphate; Glycerol 3-phosphate; Hydrogen Ion; LPA(18:0/0:0); NAD; NADH; PA(18:0/18:0); PG(18:0/18:0); PGP(18:0/18:0); Phosphate; Pyrophosphate; Stearoyl-CoA; Water